AGORA2 Escherichia coli 99 0672: Terpenoid backbone biosynthesis
Organism: Escherichia coli 99 0672
20 reactions and 17 genes.

1. 1-deoxy-D-xylulose 5-phosphate synthase (DXPS), EC 4.1.3.37
   Glyceraldehyde 3-phosphate + H+ + Pyruvate -> CO2 + 1-deoxy-D-xylulose 5-phosphate  (cytosol)
   Genes: 1005421.3.494.peg

2. 1-deoxy-D-xylulose reductoisomerase, reversible (DXPRIr), EC 1.1.1.267
   1-deoxy-D-xylulose 5-phosphate + H+ + NADPH <-> 2-C-methyl-D-erythritol 4-phosphate + NADP+  (cytosol)
   Genes: BD83_RS24460 or WP_000811924.1

3. 2-C-methyl-D-erythritol 4-phosphate cytidylyltransferase (MEPCT), EC 2.7.7.60
   2-C-methyl-D-erythritol 4-phosphate + CTP + H+ -> 4-(cytidine 5-diphospho)-2-C-methyl-D-erythritol + Diphosphate  (cytosol)
   Genes: BD83_RS08960 or WP_000246158.1

4. 4-(cytidine 5-diphospho)-2-C-methyl-D-erythritol kinase (CDPMEK), EC 2.7.1.148
   4-(cytidine 5-diphospho)-2-C-methyl-D-erythritol + ATP -> 2-phospho-4-(cytidine 5-diphospho)-2-C-methyl-D-erythritol + ADP + H+  (cytosol)
   Genes: BD83_RS17465

5. 2-C-methyl-D-erythritol 2,4-cyclodiphosphate synthase (MECDPS), EC 4.6.1.12
   2-phospho-4-(cytidine 5-diphospho)-2-C-methyl-D-erythritol -> 2-C-methyl-D-erythritol 2,4-cyclodiphosphate + CMP  (cytosol)
   Genes: BD83_RS08965 or WP_001219242.1

6. 2C-methyl-D-erythritol 2,4 cyclodiphosphate dehydratase (MECDPDH2), EC 1.17.7.1
   2-C-methyl-D-erythritol 2,4-cyclodiphosphate + NADH -> 1-hydroxy-2-methyl-2-(E)-butenyl 4-diphosphate + H2O + NAD+  (cytosol)
   Genes: BD83_RS09945

7. 1-hydroxy-2-methyl-2-(E)-butenyl 4-diphosphate reductase (dmpp) (DMPPS), EC 1.17.1.2
   1-hydroxy-2-methyl-2-(E)-butenyl 4-diphosphate + H+ + NADH -> Dimethylallyl diphosphate + H2O + NAD+  (cytosol)
   Genes: BD83_RS25145 or WP_001166395.1

8. Dimethylallyl-diphosphate:aspulvinone-E dimethylallyltransferase (DMADPMAT)
   Aspulvinone E + 2 Dimethylallyl diphosphate <-> Aspulvinone H + 2 Diphosphate  (cytosol)
   Genes: BD83_RS02190

9. 4-hydroxy-3-methylbut-2-enyl diphosphate reductase (NADP), reversible (DMPPS2r), EC 1.17.1.2
   1-hydroxy-2-methyl-2-(E)-butenyl 4-diphosphate + H+ + NADPH <-> Dimethylallyl diphosphate + H2O + NADP+  (cytosol)
   Genes: WP_001166395.1 or BD83_RS25145

10. dimethylallyl-diphosphate:leachianone-G 2-dimethylallyltransferase (LCNGDMAT)
   Dimethylallyl diphosphate + Leachianone G <-> Diphosphate + Sophoraflavanone G  (cytosol)
   Genes: BD83_RS01455

11. dimethylallyl-diphosphate:naringenin 8-dimethylallyltransferase (NGNDMAT)
   Dimethylallyl diphosphate + Naringenin <-> Flavaprenin + Diphosphate  (cytosol)
   Genes: BD83_RS02875

12. 1-hydroxy-2-methyl-2-(E)-butenyl 4-diphosphate reductase (ipdp) (IPDPS), EC 1.17.1.2
   1-hydroxy-2-methyl-2-(E)-butenyl 4-diphosphate + H+ + NADH -> H2O + Isopentenyl diphosphate + NAD+  (cytosol)
   Genes: BD83_RS25145 or WP_001166395.1

13. geranylgeranyltranstransferase (GGTT), EC 2.5.1.81
   2-trans,6-trans,10-trans-geranylgeranyl diphosphate(3-) + Isopentenyl diphosphate -> all-trans-Pentaprenyl diphosphate + Diphosphate  (cytosol)
   Genes: BD83_RS06765 or WP_001047341.1

14. trans-pentaprenyltranstransferase (PPTT), EC 2.5.1.90
   Isopentenyl diphosphate + all-trans-Pentaprenyl diphosphate -> all-trans-Hexaprenyl diphosphate + Diphosphate  (cytosol)
   Genes: WP_001047341.1 or BD83_RS06765

15. trans-hexaprenyltranstransferase (HEXTT), EC 2.5.1.30
   all-trans-Hexaprenyl diphosphate + Isopentenyl diphosphate -> all-trans-Heptaprenyl diphosphate + Diphosphate  (cytosol)
   Genes: BD83_RS06765 or WP_001047341.1

16. all-trans-Heptaprenyltransferase (HETT), EC 2.5.1.90
   all-trans-Heptaprenyl diphosphate + Isopentenyl diphosphate -> all-trans-Octaprenyl diphosphate + Diphosphate  (cytosol)
   Genes: BD83_RS06765 or WP_001047341.1

17. prenyl transferase (PREN), EC 2.5.1.30
   Farnesyl diphosphate + 4 Isopentenyl diphosphate -> all-trans-Heptaprenyl diphosphate + 4 Diphosphate  (cytosol)

18. isopentenyl-diphosphateNAD(P)+ oxidoreductase (IPDPS2), EC 1.17.1.2
   1-hydroxy-2-methyl-2-(E)-butenyl 4-diphosphate + H+ + NADPH -> H2O + Isopentenyl diphosphate + NADP+  (cytosol)
   Genes: WP_001166395.1 or BD83_RS25145

19. S-prenyl-L-cysteine:oxygen oxidoreductase (PCYSOR)
   H2O + O2 + Prenyl-L-cysteine -> L-cysteine + Hydrogen peroxide + Prenal  (cytosol)
   Genes: WP_001301936.1

20. solanesyl-diphosphate:4-hydroxybenzoate nonaprenyltransferase (SDPNPT)
   4-hydroxybenzoate + all-trans-Nonaprenyl diphosphate; solanesyl diphosphate <-> Nonaprenyl-4-hydroxybenzoate + Diphosphate  (cytosol)
   Genes: BD83_RS02190

Genes: BD83_RS17465, BD83_RS02190, BD83_RS25145, WP_001166395.1, BD83_RS24460, WP_000811924.1, 1005421.3.494.peg, BD83_RS06765, WP_001047341.1, BD83_RS01455, BD83_RS09945, BD83_RS08965, WP_001219242.1, BD83_RS08960, WP_000246158.1, BD83_RS02875, WP_001301936.1